Path2Models BMID000000141394: Zeatin biosynthesis
Organism: Yersinia pestis CO92
1 reaction and 1 gene.
The model assigns no subsystems; reactions are grouped by the KEGG pathway of their KEGG reaction, so a group may be only a fragment of its pathway. Arrows are two-way because the pipeline did not curate directions.

1. delta2-isopentenyl-diphosphate:tRNA isopentenyltransferase, EC 2.5.1.75, 2.5.1.8
   Dimethylallyl diphosphate + polynucleotide ⇌ diphosphate(3-) + tRNA containing 6-isopentenyladenosine  (intracellular)
   Genes: miaA [YPO0372]